Path2Models BMID000000140486: D-Arginine and D-ornithine metabolism
Organism: Legionella pneumophila (strain Lens)
3 reactions and 1 gene.
The model assigns no subsystems; reactions are grouped by the KEGG pathway of their KEGG reaction, so a group may be only a fragment of its pathway. Arrows are two-way because the pipeline did not curate directions.

reaction | equation | compartment | EC | gene rule | PMID
D-Arginine:2-oxoglutarate aminotransferase | D-argininium(1+) + a 2-oxocarboxylate ⇌ 5-guanidino-2-oxopentanoate + a D-amino acid | intracellular | 2.6.1.21 | lpl1516 | -
D-Ornithine:2-oxoglutarate aminotransferase | D-ornithinium(1+) + a 2-oxocarboxylate ⇌ 5-amino-2-oxopentanoic acid zwitterion + a D-amino acid | intracellular | 2.6.1.21 | lpl1516 | -
D-Ornithine:oxygen oxidoreductase (deaminating) | NH4(+) + 5-amino-2-oxopentanoic acid zwitterion + hydrogen peroxide ⇌ D-ornithinium(1+) + H2O + dioxygen | intracellular | 1.4.3.3 | lpl1516 | -